Transport Outer Membrane Porin in an organism or community that the file does not name
Subsystem of 122 (SBRG/bigg_models), a genome-scale metabolic model of an organism or community that the file does not name. It holds 18 reactions and 4 genes.

1. Deoxyribose transport via diffusion extracellular to periplasm
   2-Deoxy-D-ribose [extracellular] <-> 2-Deoxy-D-ribose [periplasm]
   Genes: EC042_0302 or EC042_1523 or EC042_2456

2. 3 Phospho D glycerate transport via diffusion extracellular to periplasm
   3-Phospho-D-glycerate [extracellular] <-> 3-Phospho-D-glycerate [periplasm]
   Genes: EC042_0302 or EC042_1523 or EC042_2456

3. Salmochelin SX via diffusion extracellular to periplasm
   Salmochelin-SX [extracellular] <-> Salmochelin-SX [periplasm]
   Genes: EC042_0302 or EC042_1523 or EC042_2456

4. Citrate transport via diffusion extracellular to periplasm
   Isocitrate [extracellular] <-> Isocitrate [periplasm]
   Genes: EC042_0302 or EC042_1523 or EC042_2456

5. L cystine transport via diffusion extracellular to periplasm
   L-Cystine [extracellular] <-> L-Cystine [periplasm]
   Genes: EC042_0302 or EC042_1523 or EC042_2456

6. Oxaloacetate transport via diffusion extracellular to periplasm, EC 5.3.2.2
   Oxaloacetate [extracellular] <-> Oxaloacetate [periplasm]
   Genes: EC042_1523 or EC042_0302 or EC042_2456

7. Tetrathionate transport via diffusion extracellular to periplasm
   Tetrathionate [extracellular] <-> Tetrathionate [periplasm]
   Genes: EC042_0302 or EC042_1523 or EC042_2456

8. D Tagatose transport via diffusion extracellular to periplasm
   D-Tagatose [extracellular] <-> D-Tagatose [periplasm]
   Genes: EC042_0302 or EC042_1523 or EC042_2456

9. Cisaconitat transport via diffusion extracellular to periplasm
   cis-Aconitate [extracellular] <-> cis-Aconitate [periplasm]
   Genes: EC042_0302 or EC042_1523 or EC042_2456

10. Aminoimidazole riboside transport via diffusion extracellular to periplasm
   Aminoimidazole-riboside [extracellular] <-> Aminoimidazole-riboside [periplasm]
   Genes: EC042_0302 or EC042_1523 or EC042_2456

11. AEP transport via diffusion extracellular to periplasm
   2-Aminoethylphosphonate [extracellular] <-> 2-Aminoethylphosphonate [periplasm]
   Genes: EC042_0302 or EC042_1523 or EC042_2456

12. D Glycerate 2 phosphate transport via diffusion extracellular to periplasm
   D-Glycerate-2-phosphate [extracellular] <-> D-Glycerate-2-phosphate [periplasm]
   Genes: EC042_0302 or EC042_1523 or EC042_2456

13. Formamide transport via diffusion extracellular to periplasm
   Formamide [extracellular] <-> Formamide [periplasm]
   Genes: EC042_0302 or EC042_1523 or EC042_2456

14. Cellobiose transport transport via diffusion extracellular to periplasm
   cellobiose [extracellular] <-> Cellobiose [periplasm]
   Genes: EC042_0302 or EC042_1020 or EC042_1523 or EC042_2456

15. Raffinose transport transport via diffusion extracellular to periplasm
   Raffinose [extracellular] <-> Raffinose [periplasm]
   Genes: EC042_0302 or EC042_1020 or EC042_1523 or EC042_2456

16. 3 hydroxyphenylacetic acid transport via diffusion extracellular to periplasm
   3 Hydroxyphenylacetic acid [extracellular] <-> 3 Hydroxyphenylacetic acid [periplasm]
   Genes: EC042_0302 or EC042_1020 or EC042_1523 or EC042_2456

17. D Galactosamine transport transport via diffusion extracellular to periplasm
   D Galactosamine [extracellular] <-> D Galactosamine [periplasm]
   Genes: EC042_0302 or EC042_1020 or EC042_1523 or EC042_2456

18. Salicin transport transport via diffusion extracellular to periplasm
   Salicin [extracellular] <-> Salicin [periplasm]
   Genes: EC042_0302 or EC042_1020 or EC042_1523 or EC042_2456

Genes: EC042_0302, EC042_1523, EC042_2456, EC042_1020